A KEGG organism pathway
Organism: Wolbachia endosymbiont of Ceratosolen solmsi (Prokaryotes > Bacteria > Alphaproteobacteria > Wolbachia)
The steps and any description are KEGG's general ones. This genome's genes are matched to them by orthology.
Only part of this genome's gene assignments is listed here.

Reactions:
* (S)-2-Aminobutanoate => gamma-L-Glutamyl-L-2-aminobutyrate. ATP + L-Glutamate + (S)-2-Aminobutanoate <=> ADP + Orthophosphate + gamma-L-Glutamyl-L-2-aminobutyrate (R10993, EC 6.3.2.2). Catalysed by glutamate---cysteine ligase: gshA (HUB95_00945).
* (2R)-3-Sulfolactate <=> 3-Sulfopyruvate. (2R)-3-Sulfolactate + NAD+ <=> 3-Sulfopyruvate + NADH + H+ (R07136, EC 1.1.1.37). Catalysed by malate dehydrogenase: mdh (HUB95_00050).

Name of this pathway: Cysteine and methionine metabolism - Wolbachia endosymbiont of Ceratosolen solmsi
KEGG pathway weno00270
Class: Metabolism > Amino acid metabolism

Cysteine and methionine are sulfur-containing amino acids. Cysteine is synthesized from serine through different pathways in different organism groups. In bacteria and plants, cysteine is converted from serine (via acetylserine) by transfer of hydrogen sulfide. In animals, methionine-derived homocysteine is used as sulfur source and its condensation product with serine (cystathionine) is converted to cysteine. Cysteine is metabolized to pyruvate in multiple routes. Methionine is an essential amino acid, which animals cannot synthesize. In bacteria and plants, methionine is synthesized from aspartate. S-Adenosylmethionine (SAM), synthesized from methionine and ATP, is a methyl group donor in many important transfer reactions including DNA methylation for regulation of gene expression. SAM may also be used to regenerate methionine in the methionine salvage pathway.
